Sulfur metabolism in Saccharomyces cerevisiae S288C
Subsystem of The Consensus Genome-Scale Metabolic Model of Yeast (hongzhonglu/digital_cell_course), a genome-scale metabolic model of Saccharomyces cerevisiae S288C. It holds 12 reactions and 11 genes.

1. thiosulfate:cyanide sulfurtranserase, EC 2.8.1.1, 2.8.1.-
   hydrogen cyanide + thiosulfate <-> 2 H+ + sulphite + thiocyanate  (mitochondrion)
   Genes: TUM1 [YOR251C] or RDL1 [YOR285W] or RDL2 [YOR286W]
   KEGG R01931; MetaNetX MNXR138187
   Note: added after new annotation (PR #142) | MetaNetX ID curated (PR #220) | model.S(606,3687) curated (PR #222)

2. hypotaurine:NAD+ oxidoreductase, EC 1.8.1.3
   H2O + NAD + hypotaurine -> H+ + NADH + taurine  (cytoplasm)
   KEGG R01681; MetaNetX MNXR107116
   Note: added after the Biolog update (PR #149); rhea:17385;cysteamine S-phosphate_P Source

3. FMNH2-dependent alkanesulfonate monooxygenase, EC 1.14.14.5
   FMNH2 + oxygen + 2-hydroxyethane-1-sulfonate -> FMN + glycolaldehyde + 2 H+ + H2O + sulphite  (cytoplasm)
   MetaNetX MNXR99485
   Note: added after the Biolog update (PR #149); rhea:29715;2-hydroxyethane-1-sulfonate_S Source | model.S(601,3793) curated (PR #222)

4. sulfite reductase (NADPH2), EC 1.8.1.2
   4 H+ + 3 NADPH + sulphite -> 3 H2O + hydrogen sulfide + 3 NADP(+)  (cytoplasm)
   Genes: MET10 [YFR030W] and MET5 [YJR137C]
   KEGG R00858; MetaNetX MNXR104650
   Note: model.S(601,786) curated (PR #222)

5. Hydrogen sulfide oxidation
   hydrogen sulfide + 2 oxygen -> H+ + sulphate  (cytoplasm)
   Note: added after the Biolog update (PR #149); general sulfur metabolism_S Source

6. sulfate adenylyltransferase (ADP), EC 2.7.7.5, 2.7.7.53
   ADP + H+ + sulphate -> 5'-adenylyl sulfate + phosphate  (cytoplasm)
   Genes: APA1 [YCL050C]
   Evidence: PMID 2556364
   KEGG R00530; MetaNetX MNXR104444

7. adenylyl-sulfate kinase, EC 2.7.1.25
   5'-adenylyl sulfate + ATP -> 3'-phospho-5'-adenylyl sulfate + ADP + H+  (cytoplasm)
   Genes: MET14 [YKL001C]
   Evidence: PMID 1654509
   KEGG R00509; MetaNetX MNXR95159

8. phosphoadenylyl-sulfate reductase (thioredoxin), EC 1.8.4.8
   3'-phospho-5'-adenylyl sulfate + TRX1 -> adenosine 3',5'-bismonophosphate + H+ + sulphite + TRX1 disulphide  (cytoplasm)
   Genes: (TRX2 [YGR209C] and MET16 [YPR167C]) or (TRX1 [YLR043C] and MET16 [YPR167C])
   Evidence: PMID 2203779
   MetaNetX MNXR137297
   Note: model.S(601,680) curated (PR #222)

9. 3',5'-bisphosphate nucleotidase, EC 3.1.3.7
   adenosine 3',5'-bismonophosphate + H2O -> AMP + phosphate  (cytoplasm)
   Genes: MET22 [YOL064C]
   Evidence: PMID 7809627
   KEGG R00188; MetaNetX MNXR96321

10. 3-mercaptopyruvate sulfurtransferase, EC 2.8.1.2
   TRX1 + 3-mercaptopyruvate <-> hydrogen sulfide + pyruvate + TRX1 disulphide  (cytoplasm)
   Genes: TUM1 [YOR251C]
   KEGG R03105
   Note: Sulfur volatiles curation (PR #296)

11. trithionate thiosulfohydrolase, EC 3.12.1.1
   H2O + trithionate <-> sulphate + thiosulfate  (cytoplasm)
   KEGG R01930
   Note: Sulfur volatiles curation (PR #296)

12. L-cysteine:2-oxoglutarate aminotransferase, EC 2.6.1.1
   2-oxoglutarate + L-cysteine <-> L-glutamate + 3-mercaptopyruvate  (cytoplasm)
   KEGG R00896
   Note: Sulfur volatiles curation (PR #296)